Glyoxylate and dicarboxylate metabolism in Streptococcus equi subsp. zooepidemicus
Subsystem of Path2Models BMID000000141620, a genome-scale metabolic model of Streptococcus equi subsp. zooepidemicus. It holds 7 reactions and 10 genes.
The model assigns no subsystems; reactions are grouped by the KEGG pathway of their KEGG reaction, so a group may be only a fragment of its pathway. Arrows are two-way because the pipeline did not curate directions.

1. Acetyl-CoA:acetyl-CoA C-acetyltransferase (MNXR341_i), EC 2.3.1.16, 2.3.1.9
   CoA + acetoacetyl-CoA(4-) <-> 2 acetyl-CoA(4-)  (intracellular)
   Genes: SZO_05190 or SZO_05710

2. acetyl-CoA:oxaloacetate C-acetyltransferase (thioester-hydrolysing) (MNXR1298_i), EC 2.3.3.1, 2.3.3.3, 4.1.3.7
   H2O + acetyl-CoA(4-) + oxaloacetate <-> H(+) + CoA + citrate  (intracellular)
   Genes: SZO_09740 or SZO_09750 or SZO_09760

3. L-Glutamate:ammonia ligase (ADP-forming) (MNXR32767_i), EC 6.3.1.2
   H(+) + L-glutamine zwitterion + ADP + phosphate <-> NH4(+) + ATP + L-glutamate  (intracellular)
   Genes: SZO_16830

4. 4-hydroxy-2-oxoglutarate glyoxylate-lyase (pyruvate-forming) (MNXR1487_i), EC 4.1.1.3, 4.1.2.14, 4.1.3.16
   pyruvate + glyoxylate <-> 4-hydroxy-2-oxoglutarate(2-)  (intracellular)
   Genes: SZO_06670 or SZO_13130

5. 2-Phosphoglycolate phosphohydrolase (MNXR4193_i), EC 3.1.3.18
   H2O + 2-phosphonatoglycolate(3-) <-> glycolate + phosphate  (intracellular)
   Genes: SZO_19170

6. 5,10-Methylenetetrahydrofolate:glycine hydroxymethyltransferase (MNXR2619_i), EC 2.1.2.1
   (6R)-5,10-methylenetetrahydrofolate + H2O + glycine <-> L-serine + (6S)-5,6,7,8-tetrahydrofolate  (intracellular)
   Genes: SZO_09380

7. L-Serine:glyoxylate aminotransferase (MNXR5465_i), EC 2.6.1.45
   L-serine + glyoxylate <-> glycine + 3-hydroxypyruvate  (intracellular)
   Genes: SZO_09380

Genes: SZO_05190, SZO_05710, SZO_16830, SZO_09380, SZO_06670, SZO_13130, SZO_19170, SZO_09740, SZO_09750, SZO_09760